MetaCyc:flavin biosynthesis I (bacteria and plants) in Arabidopsis thaliana
Subsystem of Model Exported from COBRA Toolbox (emilpaulitz/PCM), a genome-scale metabolic model of Arabidopsis thaliana. It holds 5 reactions and 2 genes.

- 4 H2O, water + Guanosine triphosphate ⇌ 2 Orthophosphate + Formate + H+, proton + 2,5-Diamino-6-(5-phospho-D-ribosylamino)pyrimidin-4(3H)-one in the chloroplast. GTP 7,8-8,9-dihydrolase (diphosphate-forming) (EC 3.5.4.25), encoded by lcl_JABCRI010000002.1_prot_KAF8411414.1_1585.
- H2O, water + 5-Amino-6-(5'-phospho-D-ribitylamino)uracil ⇌ Orthophosphate + 2 H+, proton + 5-Amino-6-(1-D-ribitylamino)uracil in the chloroplast. 5-amino-6-(5-phospho-D-ribitylamino)uracil phosphohydrolase (EC 3.1.3.104), no gene assigned.
- H2O, water + H+, proton + 2,5-Diamino-6-(5-phospho-D-ribosylamino)pyrimidin-4(3H)-one → Ammonia + 5-Amino-6-(5'-phosphoribosylamino)uracil in the chloroplast. diaminohydroxyphosphoribosylaminopyrimidine deaminase; 3.5.4.26, encoded by HHK36_027726.
- NADPH + H+, proton + 5-Amino-6-(5'-phosphoribosylamino)uracil → NADP+ + 5-Amino-6-(5'-phospho-D-ribitylamino)uracil in the chloroplast. aminodioxyphosphoribosylaminopyrimidine reductase; 1.1.1.193, no gene assigned.
- 2 6,7-Dimethyl-8-(D-ribityl)lumazine → 5-Amino-6-(1-D-ribitylamino)uracil + Riboflavin in the chloroplast. riboflavin synthase; 2.5.1.9, no gene assigned.

Genes: lcl_JABCRI010000002.1_prot_KAF8411414.1_1585, HHK36_027726